# Cardiolipin Biosynthesis CL(22:5(7Z,10Z,13Z,16Z,19Z)/16:0/22:5(7Z,10Z,13Z,16Z,19Z)/22:5(4Z,7Z,10Z,13Z,16Z)) (SMP0030047, PW030925)

Organism: Homo sapiens
Category: Metabolic

## Summary
Cardiolipin (CL) is an important component of the inner mitochondrial membrane where it constitutes about 20% of the total lipid composition. It is essential for the optimal function of numerous enzymes that are involved in mitochondrial energy metabolism. (Wikipedia) Cardiolipin biosynthesis occurs mainly in the mitochondria, but there also exists an alternative synthesis route for CDP-diacylglycerol that takes place in the endoplasmic reticulum. This second route may supplement this pathway. All membrane-localized enzymes are coloured dark green in the image. First, dihydroxyacetone phosphate (or glycerone phosphate) from glycolysis is used by the cytosolic enzyme glycerol-3-phosphate dehydrogenase [NAD(+)] to synthesize sn-glycerol 3-phosphate. Second, the mitochondrial outer membrane enzyme glycerol-3-phosphate acyltransferase esterifies an acyl-group to the sn-1 position of sn-glycerol 3-phosphate to form 1-acyl-sn-glycerol 3-phosphate (lysophosphatidic acid or LPA). Third, the enzyme 1-acyl-sn-glycerol-3-phosphate acyltransferase converts LPA into phosphatidic acid (PA or 1,2-diacyl-sn-glycerol 3-phosphate) by esterifying an acyl-group to the sn-2 position of the glycerol backbone. PA is then transferred to the inner mitochondrial membrane to continue cardiolipin synthesis. Fourth, magnesium-dependent phosphatidate cytidylyltransferase catalyzes the conversion of PA into CDP-diacylglycerol. Fifth, CDP-diacylglycerol--glycerol-3-phosphate 3-phosphatidyltransferase synthesizes phosphatidylglycerophosphate (PGP). Sixth, phosphatidylglycerophosphatase and protein-tyrosine phosphatase dephosphorylates PGP to form phosphatidylglycerol (PG). Last, cardiolipin synthase catalyzes the synthesis of cardiolipin by transferring a phosphatidyl group from a second CDP-diacylglycerol to PG. It requires a divalent metal cation cofactor.

## Reactions and transport
1. NADH + Dihydroxyacetone phosphate + Hydrogen Ion => NAD + Glycerol 3-phosphate; catalysed by Glycerol-3-phosphate dehydrogenase [NAD(+)], cytoplasmic (GPD1)
2. Clupanodonoyl-CoA + Glycerol 3-phosphate => Coenzyme A + LPA(22:5(7Z,10Z,13Z,16Z,19Z)/0:0); catalysed by Glycerol-3-phosphate acyltransferase 1, mitochondrial (GPAM)
3. Palmityl-CoA + LPA(22:5(7Z,10Z,13Z,16Z,19Z)/0:0) => Coenzyme A + PA(22:5(7Z,10Z,13Z,16Z,19Z)/16:0); catalysed by 1-acyl-sn-glycerol-3-phosphate acyltransferase epsilon (AGPAT5)
4. Cytidine triphosphate + PA(22:5(7Z,10Z,13Z,16Z,19Z)/16:0) => Pyrophosphate + CDP-DG(22:5(7Z,10Z,13Z,16Z,19Z)/16:0); catalysed by Phosphatidate cytidylyltransferase 2 (CDS2); EC 2.7.7.41
5. Glycerol 3-phosphate + CDP-DG(22:5(7Z,10Z,13Z,16Z,19Z)/16:0) => Cytidine monophosphate + PGP(22:5(7Z,10Z,13Z,16Z,19Z)/16:0); catalysed by CDP-diacylglycerol--glycerol-3-phosphate 3-phosphatidyltransferase, mitochondrial (PGS1); EC 2.7.8.5
6. PGP(22:5(7Z,10Z,13Z,16Z,19Z)/16:0) + Water => PG(22:5(7Z,10Z,13Z,16Z,19Z)/16:0) + Phosphate; catalysed by Phosphatidylglycerophosphatase and protein-tyrosine phosphatase 1 (PTPMT1)
7. PG(22:5(7Z,10Z,13Z,16Z,19Z)/16:0) + CDP-DG(22:5(7Z,10Z,13Z,16Z,19Z)/22:5(4Z,7Z,10Z,13Z,16Z)) => CL(22:5(7Z,10Z,13Z,16Z,19Z)/16:0/22:5(7Z,10Z,13Z,16Z,19Z)/22:5(4Z,7Z,10Z,13Z,16Z)) + Cytidine monophosphate; catalysed by Cardiolipin synthase (CRLS1)

## Linked pathways
Glycolysis via Dihydroxyacetone phosphate

## Proteins
Phosphatidate cytidylyltransferase 2 (CDS2, O95674); Cardiolipin synthase (CRLS1, Q9UJA2); CDP-diacylglycerol--glycerol-3-phosphate 3-phosphatidyltransferase, mitochondrial (PGS1, Q32NB8); Glycerol-3-phosphate acyltransferase 1, mitochondrial (GPAM, Q9HCL2); Glycerol-3-phosphate dehydrogenase [NAD(+)], cytoplasmic (GPD1, P21695); Phosphatidylglycerophosphatase and protein-tyrosine phosphatase 1 (PTPMT1, Q8WUK0); 1-acyl-sn-glycerol-3-phosphate acyltransferase epsilon (AGPAT5, Q9NUQ2)

## Metabolites
CDP-DG(22:5(7Z,10Z,13Z,16Z,19Z)/16:0); CDP-DG(22:5(7Z,10Z,13Z,16Z,19Z)/22:5(4Z,7Z,10Z,13Z,16Z)); CL(22:5(7Z,10Z,13Z,16Z,19Z)/16:0/22:5(7Z,10Z,13Z,16Z,19Z)/22:5(4Z,7Z,10Z,13Z,16Z)); Clupanodonoyl-CoA; Coenzyme A; Cytidine monophosphate; Cytidine triphosphate; Dihydroxyacetone phosphate; Glycerol 3-phosphate; Hydrogen Ion; LPA(22:5(7Z,10Z,13Z,16Z,19Z)/0:0); NAD; NADH; PA(22:5(7Z,10Z,13Z,16Z,19Z)/16:0); PG(22:5(7Z,10Z,13Z,16Z,19Z)/16:0); PGP(22:5(7Z,10Z,13Z,16Z,19Z)/16:0); Palmityl-CoA; Phosphate; Pyrophosphate; Water

## References
PMID 16678169, PMID 21173190, PMID 22409430, PMID 18238778, PMID 16460752, PMID 24549054, PMID 7772607, PMID 14702039, PMID 17974005